A KEGG organism pathway
Organism: Enterobacter hormaechei subsp. steigerwaltii (Prokaryotes > Bacteria > Enterobacteria > Enterobacter)
Projected from a reference pathway through KEGG orthologs, so not all of it need apply to this organism.

Genes:
LI62_24335: 6-phosphofructokinase [K00850; EC 2.7.1.11]
LI62_17575: polyphosphate kinase [K00937; EC 2.7.4.1]
LI62_21860: polynucleotide phosphorylase/polyadenylase [K00962; EC 2.7.7.8]
pcnB (LI62_04445): poly(A) polymerase I [K00970; EC 2.7.7.19]
eno (LI62_19395): enolase [K01689; EC 4.2.1.11]
rho (LI62_01235): transcription termination factor Rho [K03628]
LI62_01395: ATP-dependent DNA helicase RecQ [K03654; EC 5.6.2.4]
hfq (LI62_02560): host factor-I protein [K03666]
LI62_01225: ATP-dependent RNA helicase RhlB [K03732; EC 5.6.2.7]
dnaK (LI62_03850): molecular chaperone DnaK [K04043]
groEL (LI62_02395): molecular chaperone GroEL [K04077; EC 5.6.1.7]
LI62_21850: DEAD/DEAH box helicase [K05592; EC 5.6.2.7]
rne (LI62_09015): ribonuclease E [K08300; EC 3.1.26.12]
LI62_19615: putative (di)nucleoside polyphosphate hydrolase [K08311; EC 3.6.1.-]
LI62_07510: ATP-dependent RNA helicase RhlE [K11927; EC 5.6.2.7]
LI62_02595: exoribonuclease R [K12573; EC 3.1.13.1]
LI62_13300: polyphosphate kinase [K22468; EC 2.7.4.34]

The pathway described above: RNA degradation - Enterobacter hormaechei subsp. steigerwaltii
KEGG pathway ecly03018
Class: Genetic Information Processing > Folding, sorting and degradation
